Pantothenate and CoA biosynthesis in Cellulophaga lytica (strain ATCC 23178 / DSM 7489 / JCM 8516 / NBRC 14961 / NCIMB 1423 / VKM B-1433 / Cy l20)
Subsystem of Path2Models BMID000000141462, a genome-scale metabolic model of Cellulophaga lytica (strain ATCC 23178 / DSM 7489 / JCM 8516 / NBRC 14961 / NCIMB 1423 / VKM B-1433 / Cy l20). It holds 20 reactions and 26 genes.
The model assigns no subsystems; reactions are grouped by the KEGG pathway of their KEGG reaction, so a group may be only a fragment of its pathway. Arrows are two-way because the pipeline did not curate directions.

1. pyruvate:pyruvate acetaldehydetransferase (decarboxylating) (MNXR392_i), EC 2.2.1.6, 4.1.3.18
   H(+) + 2 pyruvate <-> CO(2) + 2-acetyllactate  (intracellular)
   Genes: ilvB or ilvN or MetaCyc_GHJM_2801_MONOMER or MetaCyc_GHJM_2800_MONOMER
   KEGG R00006, R00226

2. 2,3-Dihydroxy-3-methylbutanoate:NADP+ oxidoreductase (isomerizing) (MNXR3145_i), EC 1.1.1.86
   H(+) + 2-acetyllactate + NADPH <-> NADP(+) + 2,3-dihydroxy-3-methylbutanoate  (intracellular)
   Genes: ilvC or MetaCyc_GHJM_2802_MONOMER
   KEGG R03051, R04439

3. 2,3-Dihydroxy-3-methylbutanoate hydro-lyase (MNXR1535_i), EC 4.2.1.9
   2,3-dihydroxy-3-methylbutanoate <-> H2O + 3-methyl-2-oxobutanoate  (intracellular)
   Genes: ilvD or MetaCyc_GHJM_2799_MONOMER
   KEGG R01209, R04441

4. L-Valine:2-oxoglutarate aminotransferase (MNXR32586_i), EC 2.6.1.42, 2.6.1.6
   3-methyl-2-oxobutanoate + L-glutamate <-> L-valine zwitterion + 2-oxoglutarate  (intracellular)
   Genes: CELLY_RS01695 or CELLY_RS15960 or MetaCyc_GHJM_342_MONOMER
   KEGG R01214

5. 5,10-Methylenetetrahydrofolate:3-methyl-2-oxobutanoate hydroxymethyltransferase (MNXR3626_i), EC 2.1.2.11
   (6R)-5,10-methylenetetrahydrofolate + H2O + 3-methyl-2-oxobutanoate <-> (6S)-5,6,7,8-tetrahydrofolate + 2-dehydropantoate  (intracellular)
   Genes: panB or MetaCyc_GHJM_2727_MONOMER
   KEGG R01226

6. (R)-Pantoate:NADP+ 2-oxidoreductase (MNXR1788_i), EC 1.1.1.169
   H(+) + NADPH + 2-dehydropantoate <-> NADP(+) + (R)-pantoate  (intracellular)
   KEGG R02472

7. (R)-Pantoate:beta-alanine ligase (AMP-forming) (MNXR4088_i), EC 6.3.2.1
   H(+) + diphosphate(3-) + AMP + (R)-pantothenate <-> beta-alanine zwitterion + ATP + (R)-pantoate  (intracellular)
   Genes: panC or MetaCyc_GHJM_1077_MONOMER
   KEGG R02473

8. L-aspartate 1-carboxy-lyase (beta-alanine-forming) (MNXR855_i), EC 4.1.1.11, 4.1.1.15
   H(+) + L-aspartate(1-) <-> CO(2) + beta-alanine zwitterion  (intracellular)
   Genes: panD or MetaCyc_GHJM_1078_MONOMER
   KEGG R00489

9. Pantothenate amidohydrolase (MNXR6078_i), EC 3.5.1.22
   H2O + (R)-pantothenate <-> beta-alanine zwitterion + (R)-pantoate  (intracellular)
   Genes: panC
   KEGG R02474

10. N-[(R)-4'-Phosphopantothenoyl]-L-cysteine carboxy-lyase (MNXR4382_i), EC 4.1.1.36
   H(+) + N-[(R)-4-phosphonatopantothenoyl]-L-cysteinate <-> CO(2) + D-pantetheine 4'-phosphate  (intracellular)
   Genes: coaBC or MetaCyc_GHJM_3347_MONOMER
   KEGG R03269

11. ATP:pantothenate 4'-phosphotransferase (MNXR5843_i), EC 2.7.1.33, 2.7.1.34
   H(+) + D-pantetheine 4'-phosphate + ADP <-> pantetheine + ATP  (intracellular)
   Genes: CELLY_RS04040
   KEGG R02971

12. ATP:pantetheine-4'-phosphate adenylyltransferase (MNXR4514_i), EC 2.7.7.3
   H(+) + ATP + D-pantetheine 4'-phosphate <-> diphosphate(3-) + 3'-dephospho-CoA(2-)  (intracellular)
   Genes: coaD or MetaCyc_GHJM_579_MONOMER
   KEGG R03035

13. ATP:dephospho-CoA 3'-phosphotransferase (MNXR1772_i), EC 2.7.1.24
   H(+) + CoA + ADP <-> ATP + 3'-dephospho-CoA(2-)  (intracellular)
   Genes: coaE or MetaCyc_GHJM_3341_MONOMER
   KEGG R00130

14. Dephospho-CoA nucleotidohydrolase (MNXR1773_i), EC 3.6.1.9
   H2O + 3'-dephospho-CoA(2-) <-> 2 H(+) + AMP + D-pantetheine 4'-phosphate  (intracellular)
   Genes: coaD
   KEGG R03036

15. [Acyl-carrier-protein] 4'-pantetheine-phosphohydrolase (MNXR35616_i), EC 3.1.4.14
   H2O + holo-[acyl-carrier protein] <-> apo-[acyl-carrier protein] + D-pantetheine 4'-phosphate  (intracellular)
   Genes: MetaCyc_GHJM_2868_MONOMER
   KEGG R01623

16. CoA:apo-[acyl-carrier-protein] pantetheinephosphotransferase (MNXR35618_i), EC 2.7.8.-, 2.7.8.7
   CoA + apo-[acyl-carrier protein] <-> adenosine 3',5'-bisphosphate + holo-[acyl-carrier protein]  (intracellular)
   KEGG R01625

17. (R)-4'-Phosphopantothenate:L-cysteine ligase (MNXR4401_i), EC 6.3.2.5
   H(+) + diphosphate(3-) + AMP + N-[(R)-4-phosphonatopantothenoyl]-L-cysteinate <-> ATP + (R)-4'-phosphopantothenate + L-cysteine zwitterion  (intracellular)
   Genes: coaBC
   KEGG R04230

18. (R)-4'-Phosphopantothenate:L-cysteine ligase (MNXR4400_i), EC 6.3.2.5
   (R)-4'-phosphopantothenate + L-cysteine zwitterion + CTP(3-) <-> H(+) + diphosphate(3-) + CMP + N-[(R)-4-phosphonatopantothenoyl]-L-cysteinate  (intracellular)
   Genes: coaBC or MetaCyc_GHJM_3347_MONOMER
   KEGG R04231

19. ATP:pantothenate 4'-phosphotransferase (MNXR15661_i), EC 2.7.1.33
   H(+) + N-[(R)-4-phosphonatopantothenoyl]-L-cysteinate + ADP <-> ATP + N-[(R)-pantothenoyl]-L-cysteinate  (intracellular)
   Genes: CELLY_RS04040
   KEGG R04391

20. ATP:pantothenate 4'-phosphotransferase (MNXR4362_i), EC 2.7.1.33
   H(+) + (R)-4'-phosphopantothenate + ADP <-> ATP + (R)-pantothenate  (intracellular)
   Genes: CELLY_RS04040 or MetaCyc_GHJM_821_MONOMER
   KEGG R03018

Genes: CELLY_RS01695, CELLY_RS15960, MetaCyc_GHJM_342_MONOMER, ilvD, MetaCyc_GHJM_2799_MONOMER, ilvB, ilvN, MetaCyc_GHJM_2801_MONOMER, MetaCyc_GHJM_2800_MONOMER, panC, MetaCyc_GHJM_1077_MONOMER, panD, MetaCyc_GHJM_1078_MONOMER, coaE, MetaCyc_GHJM_3341_MONOMER, CELLY_RS04040, coaBC, MetaCyc_GHJM_3347_MONOMER, MetaCyc_GHJM_821_MONOMER, panB, MetaCyc_GHJM_2727_MONOMER, ilvC, MetaCyc_GHJM_2802_MONOMER, coaD, MetaCyc_GHJM_579_MONOMER, MetaCyc_GHJM_2868_MONOMER